Threonine and Lysine Metabolism in Roseburia intestinalis
Subsystem of Roseburia intestinalis L1-82 (cgj-tang/MAMBO_MCMC_run), a genome-scale metabolic model of Roseburia intestinalis. It holds 10 reactions and 13 genes.
The model file names no subsystems; reactions are grouped by the subsystem or pathway that their identifiers have in BiGG, VMH, KEGG or MetaCyc, so a group may be only a fragment of its pathway.

- L-2-amino-3-oxobutanoic acid + H+ => ammonioacetone + CO2 in the cytosol. L-2-amino-3-oxobutanoate decarboxylation (spontaneous) (EC 1.1.1.381), no gene assigned.
- LL-2,6-Diaminoheptanedioate <=> meso-2,6-Diaminoheptanedioate in the cytosol. diaminopimelate epimerase (EC 5.1.1.7), encoded by 536231.5.peg.2529 or 536231.5.peg.885.
- meso-2,6-Diaminoheptanedioate + H+ => CO2 + L-lysinium(1+) in the cytosol. diaminopimelate decarboxylase (EC 4.1.1.20), encoded by 536231.5.peg.1280 or 536231.5.peg.1281.
- H+ + L-lysinium(1+) => 1,5-Diaminopentane + CO2 in the cytosol. lysine decarboxylase (EC 4.1.1.18), encoded by 0000000.0.peg.1189 or 0000000.0.peg.1695.
- L-homoserine + NADP+ <=> L-Aspartate 4-semialdehyde + H+ + NADPH in the cytosol. homoserine dehydrogenase (NADPH) (EC 1.1.1.3), encoded by 536231.5.peg.46.
- L-Aspartate 4-semialdehyde + NADP+ + phosphate <=> 4-Phospho-L-aspartate + H+ + NADPH in the cytosol. aspartate-semialdehyde dehydrogenase (EC 1.2.1.11), encoded by 536231.5.peg.3223.
- L-Aspartate 4-semialdehyde + pyruvate => 2,3-Dihydrodipicolinate + 2 H2O + H+ in the cytosol. dihydrodipicolinate synthase (EC 4.3.3.7), encoded by 536231.5.peg.1691.
- 2,3-Dihydrodipicolinate + H+ + NADPH => NADP+ + 2,3,4,5-Tetrahydrodipicolinate in the cytosol. dihydrodipicolinate reductase (NADPH) (EC 1.3.1.26), encoded by 536231.5.peg.1692.
- ATP + L-homoserine => ADP + H+ + O-phosphonato-L-homoserine(2-) in the cytosol. homoserine kinase (EC 2.7.1.39), encoded by 536231.5.peg.2517 or 536231.5.peg.518.
- H2O + O-phosphonato-L-homoserine(2-) => phosphate + L-threonine in the cytosol. threonine synthase (EC 4.2.3.1), encoded by 536231.5.peg.2609.

Genes: 536231.5.peg.3223, 536231.5.peg.1280, 536231.5.peg.1281, 536231.5.peg.2529, 536231.5.peg.885, 536231.5.peg.1692, 536231.5.peg.1691, 536231.5.peg.46, 536231.5.peg.2517, 536231.5.peg.518, 0000000.0.peg.1189, 0000000.0.peg.1695, 536231.5.peg.2609